biotin-carboxyl carrier protein assembly in an organism or community that the file does not name
Subsystem of bin_145 (David-Lee86/min-com-choc), a genome-scale metabolic model of an organism or community that the file does not name. It holds 4 reactions and 3 genes.

- a [biotin carboxyl-carrier protein]-L-lysine + biotin + ATP → diphosphate + AMP + a [biotin carboxyl-carrier protein]-N6-biotinyl-L-lysine + H+ in the cytosol. Biotin holoenzyme synthetase, no gene assigned.
- 2 a [biotin carboxyl-carrier protein]-N6-biotinyl-L-lysine → a [biotin carboxyl-carrier-protein dimer]-N6-biotinyl-L-lysine in the cytosol. RXN-7101, no gene assigned.
- a [biotin carboxyl-carrier-protein dimer]-N6-biotinyl-L-lysine + hydrogencarbonate + ATP → phosphate + a [carboxyl-carrier protein dimer]-N6-carboxybiotinyl-L-lysine + ADP + H+ in the cytosol. biotin carboxylase, encoded by bin_145_contig15_19695_21044_-.
- acetyl-CoA + a [carboxyl-carrier protein dimer]-N6-carboxybiotinyl-L-lysine → malonyl-CoA + a [biotin carboxyl-carrier-protein dimer]-N6-biotinyl-L-lysine in the cytosol. RXN0-5055, encoded by (bin_145_contig4_20578_21537_+) or (bin_145_contig11_29790_30701_+).